AGORA2 Escherichia coli ATCC 700728: Transport, periplasmatic (part 2 of 5)
Organism: Escherichia coli ATCC 700728
1141 reactions.

213. Glucuronate transport in via proton symport N-(4-Hydroxyphenyl)Propanamide Glucuronide (AM5 Glucuronide), periplasmatic
   N-(4-Hydroxyphenyl)Propanamide Glucuronide (AM5 Glucuronide) [periplasm] + H+ [periplasm] → N-(4-Hydroxyphenyl)Propanamide Glucuronide (AM5 Glucuronide) [cytosol] + H+ [cytosol]

214. beta-glucuronidase reaction product export N-(4-Hydroxyphenyl)Propanamide (AM5), periplasmatic
   N-(4-Hydroxyphenyl)Propanamide (AM5) [cytosol] → N-(4-Hydroxyphenyl)Propanamide (AM5) [periplasm]

215. N-(4-Hydroxyphenyl)Propanamide (AM5) diffusion extracellular to periplasm
   N-(4-Hydroxyphenyl)Propanamide (AM5) [extracellular space] ⇌ N-(4-Hydroxyphenyl)Propanamide (AM5) [periplasm]

216. Desmethylnoralfentanil Glucuronide (AM6 Glucuronide) diffusion extracellular to periplasm
   Desmethylnoralfentanil Glucuronide (AM6 Glucuronide) [extracellular space] ⇌ Desmethylnoralfentanil Glucuronide (AM6 Glucuronide) [periplasm]

217. Glucuronate transport in via proton symport Desmethylnoralfentanil Glucuronide (AM6 Glucuronide), periplasmatic
   Desmethylnoralfentanil Glucuronide (AM6 Glucuronide) [periplasm] + H+ [periplasm] → Desmethylnoralfentanil Glucuronide (AM6 Glucuronide) [cytosol] + H+ [cytosol]

218. beta-glucuronidase reaction product export Desmethylnoralfentanil (AM6), periplasmatic
   Desmethylnoralfentanil (AM6) [cytosol] → Desmethylnoralfentanil (AM6) [periplasm]

219. Desmethylnoralfentanil (AM6) diffusion extracellular to periplasm
   Desmethylnoralfentanil (AM6) [extracellular space] ⇌ Desmethylnoralfentanil (AM6) [periplasm]

220. Carboxylamiodarone Glucuronide (M19) diffusion extracellular to periplasm
   Carboxylamiodarone Glucuronide (M19) [extracellular space] ⇌ Carboxylamiodarone Glucuronide (M19) [periplasm]

221. Glucuronate transport in via proton symport Carboxylamiodarone Glucuronide (M19), periplasmatic
   Carboxylamiodarone Glucuronide (M19) [periplasm] + H+ [periplasm] → Carboxylamiodarone Glucuronide (M19) [cytosol] + H+ [cytosol]

222. beta-glucuronidase reaction product export Carboxylamiodarone (M12), periplasmatic
   Carboxylamiodarone (M12) [cytosol] → Carboxylamiodarone (M12) [periplasm]

223. Carboxylamiodarone (M12) diffusion extracellular to periplasm
   Carboxylamiodarone (M12) [extracellular space] ⇌ Carboxylamiodarone (M12) [periplasm]

224. Amiodarone Glucuronide (M16) diffusion extracellular to periplasm
   Amiodarone Glucuronide (M16) [extracellular space] ⇌ Amiodarone Glucuronide (M16) [periplasm]

225. Glucuronate transport in via proton symport Amiodarone Glucuronide (M16), periplasmatic
   Amiodarone Glucuronide (M16) [periplasm] + H+ [periplasm] → Amiodarone Glucuronide (M16) [cytosol] + H+ [cytosol]

226. beta-glucuronidase reaction product export Amiodarone, periplasmatic
   Amiodarone [cytosol] → Amiodarone [periplasm]

227. Amiodarone diffusion extracellular to periplasm
   Amiodarone [extracellular space] ⇌ Amiodarone [periplasm]

228. Amantadine M6 Glucuronide diffusion extracellular to periplasm
   Amantadine M6 Glucuronide [extracellular space] ⇌ Amantadine M6 Glucuronide [periplasm]

229. Glucuronate transport in via proton symport Amantadine M6 Glucuronide, periplasmatic
   Amantadine M6 Glucuronide [periplasm] + H+ [periplasm] → Amantadine M6 Glucuronide [cytosol] + H+ [cytosol]

230. beta-glucuronidase reaction product export Oxidation Product Of M3 M6, periplasmatic
   Oxidation Product Of M3 M6 [cytosol] → Oxidation Product Of M3 M6 [periplasm]

231. Oxidation Product Of M3 M6 diffusion extracellular to periplasm
   Oxidation Product Of M3 M6 [extracellular space] ⇌ Oxidation Product Of M3 M6 [periplasm]

232. 4-Aminobenzoylglycine Glucuronide diffusion extracellular to periplasm
   4-Aminobenzoylglycine Glucuronide [extracellular space] ⇌ 4-Aminobenzoylglycine Glucuronide [periplasm]

233. Glucuronate transport in via proton symport 4-Aminobenzoylglycine Glucuronide, periplasmatic
   4-Aminobenzoylglycine Glucuronide [periplasm] + H+ [periplasm] → 4-Aminobenzoylglycine Glucuronide [cytosol] + H+ [cytosol]

234. beta-glucuronidase reaction product export 4-Aminobenzoylglycine, periplasmatic
   4-Aminobenzoylglycine [cytosol] → 4-Aminobenzoylglycine [periplasm]

235. 4-Aminobenzoylglycine diffusion extracellular to periplasm
   4-Aminobenzoylglycine [extracellular space] ⇌ 4-Aminobenzoylglycine [periplasm]

236. 7-Amino Nitrozepam diffusion extracellular to periplasm
   7-Amino Nitrozepam [extracellular space] ⇌ 7-Amino Nitrozepam [periplasm]

237. L-arabinose diffusion extracellular to periplasm
   L-arabinose [extracellular space] ⇌ L-arabinose [periplasm]

238. L-arabinose transport via ABC system, periplasmatic, EC 3.6.3.17
   L-arabinose [periplasm] + ATP [cytosol] + H2O [cytosol] → ADP [cytosol] + L-arabinose [cytosol] + H+ [cytosol] + phosphate [cytosol]

239. L-arabinose transport via proton symport, periplasmatic
   L-arabinose [periplasm] + H+ [periplasm] ⇌ L-arabinose [cytosol] + H+ [cytosol]

240. Arbutin diffusion extracellular to periplasm
   Arbutin [extracellular space] ⇌ Arbutin [periplasm]

241. arbutin transport via PEP:Pyr PTS, periplasmatic
   Arbutin [periplasm] + Phosphoenolpyruvate [cytosol] → Arbutin 6-phosphate [cytosol] + Pyruvate [cytosol]

242. L-arginine diffusion extracellular to periplasm
   L-arginine [extracellular space] ⇌ L-arginine [periplasm]

243. Y+Lat2 Utilized Transport, periplasmatic
   L-arginine [periplasm] + Ornithine [cytosol] ⇌ L-arginine [cytosol] + Ornithine [periplasm]

244. ornithine transport via ABC system, periplasmatic, EC 3.6.3.21
   ATP [cytosol] + H2O [cytosol] + Ornithine [periplasm] → ADP [cytosol] + H+ [cytosol] + Ornithine [cytosol] + phosphate [cytosol]

245. putrescine/ornithine antiporter, periplasmatic
   Ornithine [cytosol] + Putrescine [periplasm] ⇌ Ornithine [periplasm] + Putrescine [cytosol]

246. Ornithine diffusion extracellular to periplasm
   Ornithine [extracellular space] ⇌ Ornithine [periplasm]

247. putrescine excretion (cytosol to extracellular), periplasmatic
   Putrescine [cytosol] → Putrescine [periplasm]

248. Putrescine-ABC transport, periplasmatic, EC 3.6.3.31
   ATP [cytosol] + H2O [cytosol] + Putrescine [periplasm] → ADP [cytosol] + H+ [cytosol] + phosphate [cytosol] + Putrescine [cytosol]

249. putrescine transport in via proton symport, periplasmatic
   H+ [periplasm] + Putrescine [periplasm] → H+ [cytosol] + Putrescine [cytosol]

250. Putrescine diffusion extracellular to periplasm
   Putrescine [extracellular space] ⇌ Putrescine [periplasm]

251. L-asparagine diffusion extracellular to periplasm
   L-asparagine [extracellular space] ⇌ L-asparagine [periplasm]

252. L-asparagine reversible transport via proton symport, periplasmatic
   L-asparagine [periplasm] + H+ [periplasm] ⇌ L-asparagine [cytosol] + H+ [cytosol]

253. arsenite diffusion extracellular to periplasm
   arsenite [extracellular space] ⇌ arsenite [periplasm]

254. arsenite transport via diffusion, periplasmatic
   arsenite [periplasm] ⇌ arsenite [cytosol]

255. arsenate diffusion extracellular to periplasm
   arsenate [extracellular space] ⇌ arsenate [periplasm]

256. Arsenate transport via permease, periplasmatic
   arsenate [periplasm] ⇌ arsenate [cytosol]

257. L-aspartate diffusion extracellular to periplasm
   L-aspartate [extracellular space] ⇌ L-aspartate [periplasm]

258. L-aspartate transport via ABC system, periplasmatic, EC 3.6.3.21
   L-aspartate [periplasm] + ATP [cytosol] + H2O [cytosol] → ADP [cytosol] + L-aspartate [cytosol] + H+ [cytosol] + phosphate [cytosol]

259. Aspartate transport via proton symport (2 H) irreversible, periplasmatic
   L-aspartate [periplasm] + 2 H+ [periplasm] → L-aspartate [cytosol] + 2 H+ [cytosol]

260. L-asparate transport via proton symport (3 H), periplasmatic
   L-aspartate [periplasm] + 3 H+ [periplasm] → L-aspartate [cytosol] + 3 H+ [cytosol]

261. beta-glucuronidase reaction product export atorvastatin-acid, periplasmatic
   atorvastatin-acid [cytosol] → atorvastatin-acid [periplasm]

262. atorvastatin-acid diffusion extracellular to periplasm
   atorvastatin-acid [extracellular space] ⇌ atorvastatin-acid [periplasm]

263. atorvastatin-acyl-glucuronide / G2 diffusion extracellular to periplasm
   atorvastatin-acyl-glucuronide / G2 [extracellular space] ⇌ atorvastatin-acyl-glucuronide / G2 [periplasm]

264. Glucuronate transport in via proton symport atorvastatin-acyl-glucuronide / G2, periplasmatic
   atorvastatin-acyl-glucuronide / G2 [periplasm] + H+ [periplasm] → atorvastatin-acyl-glucuronide / G2 [cytosol] + H+ [cytosol]

265. atorvastatin-ether-glucuronide -G1 diffusion extracellular to periplasm
   atorvastatin-ether-glucuronide -G1 [extracellular space] ⇌ atorvastatin-ether-glucuronide -G1 [periplasm]

266. Glucuronate transport in via proton symport atorvastatin-ether-glucuronide -G1, periplasmatic
   atorvastatin-ether-glucuronide -G1 [periplasm] + H+ [periplasm] → atorvastatin-ether-glucuronide -G1 [cytosol] + H+ [cytosol]

267. atorvastatin-lactone-ether-glucuronide / G3 diffusion extracellular to periplasm
   atorvastatin-lactone-ether-glucuronide / G3 [extracellular space] ⇌ atorvastatin-lactone-ether-glucuronide / G3 [periplasm]

268. Glucuronate transport in via proton symport atorvastatin-lactone-ether-glucuronide / G3, periplasmatic
   atorvastatin-lactone-ether-glucuronide / G3 [periplasm] + H+ [periplasm] → atorvastatin-lactone-ether-glucuronide / G3 [cytosol] + H+ [cytosol]

269. beta-glucuronidase reaction product export atorvastatin-lactone, periplasmatic
   atorvastatin-lactone [cytosol] → atorvastatin-lactone [periplasm]

270. atorvastatin-lactone diffusion extracellular to periplasm
   atorvastatin-lactone [extracellular space] ⇌ atorvastatin-lactone [periplasm]

271. Bis-(P-Hydroxy-Phenyl)-Pyridyl-2-Methane Glucuronide diffusion extracellular to periplasm
   Bis-(P-Hydroxy-Phenyl)-Pyridyl-2-Methane Glucuronide [extracellular space] ⇌ Bis-(P-Hydroxy-Phenyl)-Pyridyl-2-Methane Glucuronide [periplasm]

272. Glucuronate transport in via proton symport Bis-(P-Hydroxy-Phenyl)-Pyridyl-2-Methane Glucuronide, periplasmatic
   Bis-(P-Hydroxy-Phenyl)-Pyridyl-2-Methane Glucuronide [periplasm] + H+ [periplasm] → Bis-(P-Hydroxy-Phenyl)-Pyridyl-2-Methane Glucuronide [cytosol] + H+ [cytosol]

273. beta-glucuronidase reaction product export (Bis-(P-Hydroxyphenyl)-Pyridyl-2-Methane, periplasmatic
   (Bis-(P-Hydroxyphenyl)-Pyridyl-2-Methane [cytosol] → (Bis-(P-Hydroxyphenyl)-Pyridyl-2-Methane [periplasm]

274. (Bis-(P-Hydroxyphenyl)-Pyridyl-2-Methane diffusion extracellular to periplasm
   (Bis-(P-Hydroxyphenyl)-Pyridyl-2-Methane [extracellular space] ⇌ (Bis-(P-Hydroxyphenyl)-Pyridyl-2-Methane [periplasm]

275. beta-glucuronidase reaction product export BILR 355, periplasmatic
   BILR 355 [cytosol] → BILR 355 [periplasm]

276. BILR 355 diffusion extracellular to periplasm
   BILR 355 [extracellular space] ⇌ BILR 355 [periplasm]

277. BILR M10 diffusion extracellular to periplasm
   BILR M10 [extracellular space] ⇌ BILR M10 [periplasm]

278. Glucuronate transport in via proton symport BILR M10, periplasmatic
   BILR M10 [periplasm] + H+ [periplasm] → BILR M10 [cytosol] + H+ [cytosol]

279. BILR M12 diffusion extracellular to periplasm
   BILR M12 [extracellular space] ⇌ BILR M12 [periplasm]

280. Glucuronate transport in via proton symport BILR M12, periplasmatic
   BILR M12 [periplasm] + H+ [periplasm] → BILR M12 [cytosol] + H+ [cytosol]

281. beta-glucuronidase reaction product export BILR M14, periplasmatic
   BILR M14 [cytosol] → BILR M14 [periplasm]

282. BILR M14 diffusion extracellular to periplasm
   BILR M14 [extracellular space] ⇌ BILR M14 [periplasm]

283. BILR M15 diffusion extracellular to periplasm
   BILR M15 [extracellular space] ⇌ BILR M15 [periplasm]

284. Glucuronate transport in via proton symport BILR M15, periplasmatic
   BILR M15 [periplasm] + H+ [periplasm] → BILR M15 [cytosol] + H+ [cytosol]

285. BILR M16 diffusion extracellular to periplasm
   BILR M16 [extracellular space] ⇌ BILR M16 [periplasm]

286. Glucuronate transport in via proton symport BILR M16, periplasmatic
   BILR M16 [periplasm] + H+ [periplasm] → BILR M16 [cytosol] + H+ [cytosol]

287. beta-glucuronidase reaction product export BILR M7, periplasmatic
   BILR M7 [cytosol] → BILR M7 [periplasm]

288. BILR M7 diffusion extracellular to periplasm
   BILR M7 [extracellular space] ⇌ BILR M7 [periplasm]

289. Bosentan Glucuronide diffusion extracellular to periplasm
   Bosentan Glucuronide [extracellular space] ⇌ Bosentan Glucuronide [periplasm]

290. Glucuronate transport in via proton symport Bosentan Glucuronide, periplasmatic
   Bosentan Glucuronide [periplasm] + H+ [periplasm] → Bosentan Glucuronide [cytosol] + H+ [cytosol]

291. beta-glucuronidase reaction product export Bosentan, periplasmatic
   Bosentan [cytosol] → Bosentan [periplasm]

292. Bosentan diffusion extracellular to periplasm
   Bosentan [extracellular space] ⇌ Bosentan [periplasm]

293. Biotin diffusion extracellular to periplasm
   Biotin [extracellular space] ⇌ Biotin [periplasm]

294. Biotin uptake via permease (reversible), periplasmatic
   Biotin [periplasm] ⇌ Biotin [cytosol]

295. butanesulfonate diffusion extracellular to periplasm
   butanesulfonate [extracellular space] ⇌ butanesulfonate [periplasm]

296. butanesulfonate transport via ABC system, periplasmatic
   ATP [cytosol] + butanesulfonate [periplasm] + H2O [cytosol] → ADP [cytosol] + butanesulfonate [cytosol] + H+ [cytosol] + phosphate [cytosol]

297. Benzamide transport via proton symport, periplasm
   Benzamide [periplasm] + H+ [periplasm] ⇌ Benzamide [cytosol] + H+ [cytosol]

298. Benzoic Acid Glucuronide diffusion extracellular to periplasm
   Benzoic Acid Glucuronide [extracellular space] ⇌ Benzoic Acid Glucuronide [periplasm]

299. Glucuronate transport in via proton symport Benzoic Acid Glucuronide, periplasmatic
   Benzoic Acid Glucuronide [periplasm] + H+ [periplasm] → Benzoic Acid Glucuronide [cytosol] + H+ [cytosol]

300. beta-glucuronidase reaction product export Benzoate, periplasmatic
   benzoate [cytosol] → benzoate [periplasm]

301. benzoate diffusion extracellular to periplasm
   benzoate [extracellular space] ⇌ benzoate [periplasm]

302. chenodeoxycholate diffusion extracellular to periplasm
   chenodeoxycholate [extracellular space] ⇌ chenodeoxycholate [periplasm]

303. Bile acid transport, chenodeoxycholate, periplasmatic
   chenodeoxycholate [periplasm] + H+ [periplasm] ⇌ chenodeoxycholate [cytosol] + H+ [cytosol]

304. calcium(2+) diffusion extracellular to periplasm, EC 3.6.3.8
   calcium(2+) [extracellular space] ⇌ calcium(2+) [periplasm]

305. Calcium transport via proton antiport, irreversible, periplasmatic
   calcium(2+) [periplasm] + H+ [cytosol] → calcium(2+) [cytosol] + H+ [periplasm]

306. S-carboxy ibuprofen glucuronide diffusion extracellular to periplasm
   S-carboxy ibuprofen glucuronide [extracellular space] ⇌ S-carboxy ibuprofen glucuronide [periplasm]

307. Glucuronate transport in via proton symport (in),S-carboxy ibuprofen glucuronide, periplasmatic
   S-carboxy ibuprofen glucuronide [periplasm] + H+ [periplasm] → S-carboxy ibuprofen glucuronide [cytosol] + H+ [cytosol]

308. beta-glucuronidase reaction product export,S-carboxy ibuprofen, periplasmatic
   S-carboxy ibuprofen [cytosol] → S-carboxy ibuprofen [periplasm]

309. S-carboxy ibuprofen diffusion extracellular to periplasm
   S-carboxy ibuprofen [extracellular space] ⇌ S-carboxy ibuprofen [periplasm]

310. Cob(I)alamin diffusion extracellular to periplasm
   Cob(I)alamin [extracellular space] ⇌ Cob(I)alamin [periplasm]

311. Cob(1)alamin transport via ABC system, periplasmatic, EC 3.6.3.33
   ATP [cytosol] + Cob(I)alamin [periplasm] + H2O [cytosol] → ADP [cytosol] + Cob(I)alamin [cytosol] + H+ [cytosol] + phosphate [cytosol]

312. Cobalamin secretion, periplasmatic
   Cob(I)alamin [cytosol] → Cob(I)alamin [periplasm]

313. Cob(II)alamin diffusion extracellular to periplasm
   Cob(II)alamin [extracellular space] ⇌ Cob(II)alamin [periplasm]

314. Cob(II)alamin transport via ABC system, periplasmatic
   ATP [cytosol] + Cob(II)alamin [periplasm] + H2O [cytosol] → ADP [cytosol] + Cob(II)alamin [cytosol] + H+ [cytosol] + phosphate [cytosol]

315. Carbamazepine Glucuronide diffusion extracellular to periplasm
   Carbamazepine Glucuronide [extracellular space] ⇌ Carbamazepine Glucuronide [periplasm]

316. Glucuronate transport in via proton symport Carbamazepine Glucuronide, periplasmatic
   Carbamazepine Glucuronide [periplasm] + H+ [periplasm] → Carbamazepine Glucuronide [cytosol] + H+ [cytosol]

317. beta-glucuronidase reaction product export Carbamazepine, periplasmatic
   Carbamazepine [cytosol] → Carbamazepine [periplasm]

318. Carbamazepine diffusion extracellular to periplasm
   Carbamazepine [extracellular space] ⇌ Carbamazepine [periplasm]

319. cadmium transport out via ABC system, periplasmatic
   ATP [cytosol] + Cadmium [cytosol] + H2O [cytosol] → ADP [cytosol] + Cadmium [periplasm] + H+ [cytosol] + phosphate [cytosol]

320. Cadmium diffusion extracellular to periplasm
   Cadmium [extracellular space] ⇌ Cadmium [periplasm]

321. CD6168 Glucuronide diffusion extracellular to periplasm
   CD6168 Glucuronide [extracellular space] ⇌ CD6168 Glucuronide [periplasm]

322. Glucuronate transport in via proton symport CD6168 Glucuronide, periplasmatic
   CD6168 Glucuronide [periplasm] + H+ [periplasm] → CD6168 Glucuronide [cytosol] + H+ [cytosol]

323. beta-glucuronidase reaction product export CD6168, periplasmatic
   CD6168 [cytosol] → CD6168 [periplasm]

324. CD6168 diffusion extracellular to periplasm
   CD6168 [extracellular space] ⇌ CD6168 [periplasm]

325. L-cysteinylglycine diffusion extracellular to periplasm
   L-cysteinylglycine [extracellular space] ⇌ L-cysteinylglycine [periplasm]

326. L-cysteinylglycine transport via ABC system, periplasmatic
   ATP [cytosol] + L-cysteinylglycine [periplasm] + H2O [cytosol] → ADP [cytosol] + L-cysteinylglycine [cytosol] + H+ [cytosol] + phosphate [cytosol]

327. Chloramphenicol 3-Glucuronide diffusion extracellular to periplasm
   Chloramphenicol 3-Glucuronide [extracellular space] ⇌ Chloramphenicol 3-Glucuronide [periplasm]

328. Glucuronate transport in via proton symport Chloramphenicol 3-Glucuronide, periplasmatic
   Chloramphenicol 3-Glucuronide [periplasm] + H+ [periplasm] → Chloramphenicol 3-Glucuronide [cytosol] + H+ [cytosol]

329. beta-glucuronidase reaction product export Chloramphenicol, periplasmatic
   Chloramphenicol [cytosol] → Chloramphenicol [periplasm]

330. Chloramphenicol diffusion extracellular to periplasm
   Chloramphenicol [extracellular space] ⇌ Chloramphenicol [periplasm]

331. Cholate diffusion extracellular to periplasm
   Cholate [extracellular space] ⇌ Cholate [periplasm]

332. Bile acid transport, cholate, periplasmatic
   Cholate [periplasm] + H+ [periplasm] ⇌ Cholate [cytosol] + H+ [cytosol]

333. Choline diffusion extracellular to periplasm
   Choline [extracellular space] ⇌ Choline [periplasm]

334. choline transport via proton symport, reversible, periplasmatic
   Choline [periplasm] + H+ [periplasm] ⇌ Choline [cytosol] + H+ [cytosol]

335. Citrate diffusion extracellular to periplasm
   Citrate [extracellular space] ⇌ Citrate [periplasm]

336. Citrate transport via succinate antiport, periplasmatic
   Citrate [periplasm] + Succinate [cytosol] ⇌ Citrate [cytosol] + Succinate [periplasm]

337. succinate transport via proton symport (2 H), periplasmatic
   2 H+ [periplasm] + Succinate [periplasm] → 2 H+ [cytosol] + Succinate [cytosol]

338. Succinate transport via diffusion, periplasmatic
   Succinate [cytosol] ⇌ Succinate [periplasm]

339. Succintate transport via proton symport (3 H), periplasmatic
   3 H+ [periplasm] + Succinate [periplasm] → 3 H+ [cytosol] + Succinate [cytosol]

340. Succinate diffusion extracellular to periplasm
   Succinate [extracellular space] ⇌ Succinate [periplasm]

341. Carboxycelecoxib Glucuronide diffusion extracellular to periplasm
   Carboxycelecoxib Glucuronide [extracellular space] ⇌ Carboxycelecoxib Glucuronide [periplasm]

342. Glucuronate transport in via proton symport Carboxycelecoxib Glucuronide, periplasmatic
   Carboxycelecoxib Glucuronide [periplasm] + H+ [periplasm] → Carboxycelecoxib Glucuronide [cytosol] + H+ [cytosol]

343. beta-glucuronidase reaction product export Carboxycelecoxib, periplasmatic
   Carboxycelecoxib [cytosol] → Carboxycelecoxib [periplasm]

344. Carboxycelecoxib diffusion extracellular to periplasm
   Carboxycelecoxib [extracellular space] ⇌ Carboxycelecoxib [periplasm]

345. Celecoxib Glucuronide diffusion extracellular to periplasm
   Celecoxib Glucuronide [extracellular space] ⇌ Celecoxib Glucuronide [periplasm]

346. Glucuronate transport in via proton symport Celecoxib Glucuronide, periplasmatic
   Celecoxib Glucuronide [periplasm] + H+ [periplasm] → Celecoxib Glucuronide [cytosol] + H+ [cytosol]

347. beta-glucuronidase reaction product export Celecoxib, periplasmatic
   Celecoxib [cytosol] → Celecoxib [periplasm]

348. Celecoxib diffusion extracellular to periplasm
   Celecoxib [extracellular space] ⇌ Celecoxib [periplasm]

349. beta-glucuronidase reaction product export Clopidogrel Carboxylic Acid, periplasmatic
   Clopidogrel Carboxylic Acid [cytosol] → Clopidogrel Carboxylic Acid [periplasm]

350. Clopidogrel Carboxylic Acid diffusion extracellular to periplasm
   Clopidogrel Carboxylic Acid [extracellular space] ⇌ Clopidogrel Carboxylic Acid [periplasm]

351. Clopidogrel Acyl-Beta-D-Glucuronide diffusion extracellular to periplasm
   Clopidogrel Acyl-Beta-D-Glucuronide [extracellular space] ⇌ Clopidogrel Acyl-Beta-D-Glucuronide [periplasm]

352. Glucuronate transport in via proton symport Clopidogrel Acyl-Beta-D-Glucuronide, periplasmatic
   Clopidogrel Acyl-Beta-D-Glucuronide [periplasm] + H+ [periplasm] → Clopidogrel Acyl-Beta-D-Glucuronide [cytosol] + H+ [cytosol]

353. Chloride diffusion extracellular to periplasm
   Chloride [extracellular space] ⇌ Chloride [periplasm]

354. Major Facilitator(MFS) TCDB:2.A.1.14.6, periplasmatic
   Chloride [periplasm] ⇌ Chloride [cytosol]

355. carbon dioxide diffusion extracellular to periplasm
   CO2 [extracellular space] ⇌ CO2 [periplasm]

356. CO2 Transporter via Diffusion, periplasmatic
   CO2 [periplasm] ⇌ CO2 [cytosol]

357. Co2+ diffusion extracellular to periplasm
   Co2+ [extracellular space] ⇌ Co2+ [periplasm]

358. cobalt transport in/out via permease (no H+), periplasmatic
   Co2+ [cytosol] ⇌ Co2+ [periplasm]

359. L-Carnitine diffusion extracellular to periplasm
   L-Carnitine [extracellular space] ⇌ L-Carnitine [periplasm]

360. Carnitine/butyrobetaine antiporter, periplasmatic
   L-Carnitine [periplasm] + gamma-butyrobetaine [cytosol] ⇌ L-Carnitine [cytosol] + gamma-butyrobetaine [periplasm]

361. gamma-butyrobetaine diffusion extracellular to periplasm
   gamma-butyrobetaine [extracellular space] ⇌ gamma-butyrobetaine [periplasm]

362. beta-glucuronidase reaction product export cerivastatin-M1, periplasmatic
   cerivastatin-M1 [cytosol] → cerivastatin-M1 [periplasm]

363. cerivastatin-M1 diffusion extracellular to periplasm
   cerivastatin-M1 [extracellular space] ⇌ cerivastatin-M1 [periplasm]

364. beta-glucuronidase reaction product export cerivastatin-M23, periplasmatic
   cerivastatin-M23 [cytosol] → cerivastatin-M23 [periplasm]

365. cerivastatin-M23 diffusion extracellular to periplasm
   cerivastatin-M23 [extracellular space] ⇌ cerivastatin-M23 [periplasm]

366. cytosine diffusion extracellular to periplasm
   cytosine [extracellular space] ⇌ cytosine [periplasm]

367. cytosine transport in via proton symport, periplasmatic
   cytosine [periplasm] + H+ [periplasm] → cytosine [cytosol] + H+ [cytosol]

368. crotonobetaine diffusion extracellular to periplasm
   crotonobetaine [extracellular space] ⇌ crotonobetaine [periplasm]

369. Crotonobetaine transport, periplasmatic
   crotonobetaine [cytosol] → crotonobetaine [periplasm]

370. Cu2+ diffusion extracellular to periplasm
   Cu2+ [extracellular space] ⇌ Cu2+ [periplasm]

371. Copper transport via ABC system, periplasmatic
   ATP [cytosol] + Cu2+ [periplasm] + H2O [cytosol] → ADP [cytosol] + Cu2+ [cytosol] + H+ [cytosol] + phosphate [cytosol]

372. Copper export via ATPase, periplasmatic
   ATP [cytosol] + Cu2+ [cytosol] + H2O [cytosol] → ADP [cytosol] + Cu2+ [periplasm] + H+ [cytosol] + phosphate [cytosol]

373. cerivastatin-M1-glucuronide diffusion extracellular to periplasm
   cerivastatin-M1-glucuronide [extracellular space] ⇌ cerivastatin-M1-glucuronide [periplasm]

374. Glucuronate transport in via proton symport cerivastatin-M1-glucuronide, periplasmatic
   cerivastatin-M1-glucuronide [periplasm] + H+ [periplasm] → cerivastatin-M1-glucuronide [cytosol] + H+ [cytosol]

375. cerivastatin-M23-glucuronide diffusion extracellular to periplasm
   cerivastatin-M23-glucuronide [extracellular space] ⇌ cerivastatin-M23-glucuronide [periplasm]

376. Glucuronate transport in via proton symport cerivastatin-M23-glucuronide, periplasmatic
   cerivastatin-M23-glucuronide [periplasm] + H+ [periplasm] → cerivastatin-M23-glucuronide [cytosol] + H+ [cytosol]

377. Cyanate diffusion extracellular to periplasm
   Cyanate [extracellular space] ⇌ Cyanate [periplasm]

378. Cyanate transport via proton symport, periplasmatic
   Cyanate [periplasm] + H+ [periplasm] → Cyanate [cytosol] + H+ [cytosol]

379. Cytidine diffusion extracellular to periplasm
   Cytidine [extracellular space] ⇌ Cytidine [periplasm]

380. cytidine transport in via proton symport, periplasmatic
   Cytidine [periplasm] + H+ [periplasm] → Cytidine [cytosol] + H+ [cytosol]

381. Cytidine Transport in via Sodium Symport, periplasmatic
   Cytidine [periplasm] + Sodium [periplasm] → Cytidine [cytosol] + Sodium [cytosol]

382. Clonazepam diffusion extracellular to periplasm
   Clonazepam [extracellular space] ⇌ Clonazepam [periplasm]

383. Deaminated Amiodarone Glucuronide (M14) diffusion extracellular to periplasm
   Deaminated Amiodarone Glucuronide (M14) [extracellular space] ⇌ Deaminated Amiodarone Glucuronide (M14) [periplasm]

384. Glucuronate transport in via proton symport Deaminated Amiodarone Glucuronide (M14), periplasmatic
   Deaminated Amiodarone Glucuronide (M14) [periplasm] + H+ [periplasm] → Deaminated Amiodarone Glucuronide (M14) [cytosol] + H+ [cytosol]

385. beta-glucuronidase reaction product export Deaminated Amiodarone (M5), periplasmatic
   Deaminated Amiodarone (M5) [cytosol] → Deaminated Amiodarone (M5) [periplasm]

386. Deaminated Amiodarone (M5) diffusion extracellular to periplasm
   Deaminated Amiodarone (M5) [extracellular space] ⇌ Deaminated Amiodarone (M5) [periplasm]

387. 2-deoxyadenosine diffusion extracellular to periplasm
   2-deoxyadenosine [extracellular space] ⇌ 2-deoxyadenosine [periplasm]

388. deoxyadenosine transport in via proton symport reversible, periplasmatic
   2-deoxyadenosine [periplasm] + H+ [periplasm] ⇌ 2-deoxyadenosine [cytosol] + H+ [cytosol]

389. Diclofenac Acyl Glucuronide diffusion extracellular to periplasm
   Diclofenac Acyl Glucuronide [extracellular space] ⇌ Diclofenac Acyl Glucuronide [periplasm]

390. Glucuronate transport in via proton symport Diclofenac Acyl Glucuronide, periplasmatic
   Diclofenac Acyl Glucuronide [periplasm] + H+ [periplasm] → Diclofenac Acyl Glucuronide [cytosol] + H+ [cytosol]

391. beta-glucuronidase reaction product export Diclofenac, periplasmatic
   Diclofenac [cytosol] → Diclofenac [periplasm]

392. Diclofenac diffusion extracellular to periplasm
   Diclofenac [extracellular space] ⇌ Diclofenac [periplasm]

393. deoxycholic acid diffusion extracellular to periplasm
   deoxycholic acid [extracellular space] ⇌ deoxycholic acid [periplasm]

394. Deoxycytidine diffusion extracellular to periplasm
   Deoxycytidine [extracellular space] ⇌ Deoxycytidine [periplasm]

395. deoxycytidine transport in via proton symport reversible, periplasmatic
   Deoxycytidine [periplasm] + H+ [periplasm] ⇌ Deoxycytidine [cytosol] + H+ [cytosol]

396. Di-N-Desethylamiodarone Glucuronide Conjugate (DDEA_Glc)  diffusion extracellular to periplasm
   Di-N-Desethylamiodarone Glucuronide Conjugate (DDEA_Glc) [extracellular space] ⇌ Di-N-Desethylamiodarone Glucuronide Conjugate (DDEA_Glc) [periplasm]

397. Glucuronate transport in via proton symport Di-N-Desethylamiodarone Glucuronide Conjugate (DDEA_Glc), periplasmatic
   Di-N-Desethylamiodarone Glucuronide Conjugate (DDEA_Glc) [periplasm] + H+ [periplasm] → Di-N-Desethylamiodarone Glucuronide Conjugate (DDEA_Glc) [cytosol] + H+ [cytosol]

398. beta-glucuronidase reaction product export Di-N-Desethylamiodarone (DDEA), periplasmatic
   Di-N-Desethylamiodarone (DDEA) [cytosol] → Di-N-Desethylamiodarone (DDEA) [periplasm]

399. Di-N-Desethylamiodarone (DDEA)  diffusion extracellular to periplasm
   Di-N-Desethylamiodarone (DDEA) [extracellular space] ⇌ Di-N-Desethylamiodarone (DDEA) [periplasm]

400. Desmethylastemozole Glucuronide diffusion extracellular to periplasm
   Desmethylastemozole Glucuronide [extracellular space] ⇌ Desmethylastemozole Glucuronide [periplasm]

401. Glucuronate transport in via proton symport Desmethylastemozole Glucuronide, periplasmatic
   Desmethylastemozole Glucuronide [periplasm] + H+ [periplasm] → Desmethylastemozole Glucuronide [cytosol] + H+ [cytosol]

402. beta-glucuronidase reaction product export Desmethylastemizole, periplasmatic
   Desmethylastemizole [cytosol] → Desmethylastemizole [periplasm]

403. Desmethylastemizole diffusion extracellular to periplasm
   Desmethylastemizole [extracellular space] ⇌ Desmethylastemizole [periplasm]

404. Gemcitabine diffusion extracellular to periplasm
   Gemcitabine [extracellular space] ⇌ Gemcitabine [periplasm]

405. Cytidine Deaminase (Gemcitabine), periplasmatic
   Gemcitabine + H2O + H+ → 2,2-Difluorodeoxyuridine + Ammonium  (periplasm)

406. 2,2-Difluorodeoxyuridine diffusion extracellular to periplasm
   2,2-Difluorodeoxyuridine [extracellular space] ⇌ 2,2-Difluorodeoxyuridine [periplasm]

407. glycochenodeoxycholate diffusion extracellular to periplasm
   glycochenodeoxycholate [extracellular space] ⇌ glycochenodeoxycholate [periplasm]

408. Deoxyguanosine diffusion extracellular to periplasm
   Deoxyguanosine [extracellular space] ⇌ Deoxyguanosine [periplasm]

409. deoxyguanosine transport in via proton symport, periplasmatic
   Deoxyguanosine [periplasm] + H+ [periplasm] → Deoxyguanosine [cytosol] + H+ [cytosol]

410. 2,3-dihydroxicinnamic acid diffusion extracellular to periplasm
   2,3-dihydroxicinnamic acid [extracellular space] ⇌ 2,3-dihydroxicinnamic acid [periplasm]

411. 2,3-dihydroxicinnamic acid transport in via proton symport reversible, periplasmatic
   2,3-dihydroxicinnamic acid [periplasm] + H+ [periplasm] ⇌ 2,3-dihydroxicinnamic acid [cytosol] + H+ [cytosol]

412. 3-(2,3-Dihydroxyphenyl)propanoate diffusion extracellular to periplasm
   3-(2,3-Dihydroxyphenyl)propanoate [extracellular space] ⇌ 3-(2,3-Dihydroxyphenyl)propanoate [periplasm]

413. 3-(2,3-Dihydroxyphenyl)propanoate transport in via proton symport reversible, periplasmatic
   3-(2,3-Dihydroxyphenyl)propanoate [periplasm] + H+ [periplasm] ⇌ 3-(2,3-Dihydroxyphenyl)propanoate [cytosol] + H+ [cytosol]

414. Digoxin 16-Glucuronide diffusion extracellular to periplasm
   Digoxin 16-Glucuronide [extracellular space] ⇌ Digoxin 16-Glucuronide [periplasm]

415. Glucuronate transport in via proton symport Digoxin 16-Glucuronide, periplasmatic
   Digoxin 16-Glucuronide [periplasm] + H+ [periplasm] → Digoxin 16-Glucuronide [cytosol] + H+ [cytosol]

416. beta-glucuronidase reaction product export Digoxin, periplasmatic
   Digoxin [cytosol] → Digoxin [periplasm]

417. Digoxin diffusion extracellular to periplasm
   Digoxin [extracellular space] ⇌ Digoxin [periplasm]

418. Deoxyinosine diffusion extracellular to periplasm
   Deoxyinosine [extracellular space] ⇌ Deoxyinosine [periplasm]

419. deoxyinosine transport in via proton symport, periplasmatic
   Deoxyinosine [periplasm] + H+ [periplasm] → Deoxyinosine [cytosol] + H+ [cytosol]

420. Deleobuvir Glucuronide diffusion extracellular to periplasm
   Deleobuvir Glucuronide [extracellular space] ⇌ Deleobuvir Glucuronide [periplasm]

421. Glucuronate transport in via proton symport Deleobuvir Glucuronide, periplasmatic
   Deleobuvir Glucuronide [periplasm] + H+ [periplasm] → Deleobuvir Glucuronide [cytosol] + H+ [cytosol]

422. beta-glucuronidase reaction product export Deleobuvir, periplasmatic
   Deleobuvir [cytosol] → Deleobuvir [periplasm]

423. Deleobuvir diffusion extracellular to periplasm
   Deleobuvir [extracellular space] ⇌ Deleobuvir [periplasm]

424. Dimethylamine diffusion extracellular to periplasm
   Dimethylamine [extracellular space] ⇌ Dimethylamine [periplasm]

425. Dimethylamine transport via proton symport, reversible, periplasmatic
   Dimethylamine [periplasm] + H+ [periplasm] ⇌ Dimethylamine [cytosol] + H+ [cytosol]

426. Dimethyl sulfoxide diffusion extracellular to periplasm
   Dimethyl sulfoxide [extracellular space] ⇌ Dimethyl sulfoxide [periplasm]

427. Dimethyl sulfide diffusion extracellular to periplasm
   Dimethyl sulfide [extracellular space] ⇌ Dimethyl sulfide [periplasm]

428. beta-glucuronidase reaction product export 5-O-Desmethyl Donepezil, periplasmatic
   5-O-Desmethyl Donepezil [cytosol] → 5-O-Desmethyl Donepezil [periplasm]

429. 5-O-Desmethyl Donepezil diffusion extracellular to periplasm
   5-O-Desmethyl Donepezil [extracellular space] ⇌ 5-O-Desmethyl Donepezil [periplasm]

430. beta-glucuronidase reaction product export 6-O-Desmethyldonepezil, periplasmatic
   6-O-Desmethyldonepezil [cytosol] → 6-O-Desmethyldonepezil [periplasm]

431. 6-O-Desmethyldonepezil diffusion extracellular to periplasm
   6-O-Desmethyldonepezil [extracellular space] ⇌ 6-O-Desmethyldonepezil [periplasm]

432. Donepezil Metabolite M11 diffusion extracellular to periplasm
   Donepezil Metabolite M11 [extracellular space] ⇌ Donepezil Metabolite M11 [periplasm]

433. Glucuronate transport in via proton symport Donepezil Metabolite M11, periplasmatic
   Donepezil Metabolite M11 [periplasm] + H+ [periplasm] → Donepezil Metabolite M11 [cytosol] + H+ [cytosol]

434. Donepezil Metabolite M12 diffusion extracellular to periplasm
   Donepezil Metabolite M12 [extracellular space] ⇌ Donepezil Metabolite M12 [periplasm]

435. Glucuronate transport in via proton symport Donepezil Metabolite M12, periplasmatic
   Donepezil Metabolite M12 [periplasm] + H+ [periplasm] → Donepezil Metabolite M12 [cytosol] + H+ [cytosol]

436. Donepezil Metabolite M13 diffusion extracellular to periplasm
   Donepezil Metabolite M13 [extracellular space] ⇌ Donepezil Metabolite M13 [periplasm]

437. Glucuronate transport in via proton symport Donepezil Metabolite M13, periplasmatic
   Donepezil Metabolite M13 [periplasm] + H+ [periplasm] → Donepezil Metabolite M13 [cytosol] + H+ [cytosol]

438. Donepezil Metabolite M14 diffusion extracellular to periplasm
   Donepezil Metabolite M14 [extracellular space] ⇌ Donepezil Metabolite M14 [periplasm]

439. Glucuronate transport in via proton symport Donepezil Metabolite M14, periplasmatic
   Donepezil Metabolite M14 [periplasm] + H+ [periplasm] → Donepezil Metabolite M14 [cytosol] + H+ [cytosol]

440. beta-glucuronidase reaction product export Donepezil Metabolite M9, periplasmatic
   Donepezil Metabolite M9 [cytosol] → Donepezil Metabolite M9 [periplasm]

441. Donepezil Metabolite M9 diffusion extracellular to periplasm
   Donepezil Metabolite M9 [extracellular space] ⇌ Donepezil Metabolite M9 [periplasm]

442. Etravarine Dihydroxylated Glucuronide diffusion extracellular to periplasm
   Etravarine Dihydroxylated Glucuronide [extracellular space] ⇌ Etravarine Dihydroxylated Glucuronide [periplasm]

443. Glucuronate transport in via proton symport Etravarine Dihydroxylated Glucuronide, periplasmatic
   Etravarine Dihydroxylated Glucuronide [periplasm] + H+ [periplasm] → Etravarine Dihydroxylated Glucuronide [cytosol] + H+ [cytosol]

444. beta-glucuronidase reaction product export Etravarine Dihydroxylated (M4  M5  M6), periplasmatic
   Etravarine Dihydroxylated (M4, M5, M6) [cytosol] → Etravarine Dihydroxylated (M4, M5, M6) [periplasm]

445. Etravarine Dihydroxylated (M4, M5, M6) diffusion extracellular to periplasm
   Etravarine Dihydroxylated (M4, M5, M6) [extracellular space] ⇌ Etravarine Dihydroxylated (M4, M5, M6) [periplasm]

446. Dihydroxyvoriconazole Glucuronide diffusion extracellular to periplasm
   Dihydroxyvoriconazole Glucuronide [extracellular space] ⇌ Dihydroxyvoriconazole Glucuronide [periplasm]

447. Glucuronate transport in via proton symport Dihydroxyvoriconazole Glucuronide, periplasmatic
   Dihydroxyvoriconazole Glucuronide [periplasm] + H+ [periplasm] → Dihydroxyvoriconazole Glucuronide [cytosol] + H+ [cytosol]

448. beta-glucuronidase reaction product export Dihydroxyvoriconazole, periplasmatic
   Dihydroxyvoriconazole [cytosol] → Dihydroxyvoriconazole [periplasm]